One subsystem of KBase model GCF_001050435.1, a genome-scale metabolic model of Levilactobacillus koreensis: 10 reactions and 6 genes.
The model file names no subsystems; reactions are grouped by the subsystem or pathway that their identifiers have in BiGG, VMH, KEGG or MetaCyc, so a group may be only a fragment of its pathway.

1. L-glutamate 5-semialdehyde dehydratase (spontaneous)
   L-Glutamate5-semialdehyde -> H2O + H+ + 1-Pyrroline-5-carboxylate  (cytosol)

2. L-Proline:NADP+ 5-oxidoreductase, EC 1.5.1.2
   NADP + L-Proline <-> NADPH + 2 H+ + 1-Pyrroline-5-carboxylate  (cytosol)
   Genes: ABN16_RS02070

3. L-Proline:NAD+ 5-oxidoreductase, EC 1.5.1.2
   NAD + L-Proline <-> NADH + 2 H+ + 1-Pyrroline-5-carboxylate  (cytosol)
   Genes: ABN16_RS02070

4. N2-Acetyl-L-ornithine amidohydrolase, EC 3.5.1.14, 3.5.1.16
   H2O + N-Acetylornithine <-> Acetate + Ornithine  (cytosol)
   Genes: ABN16_RS13015 and ABN16_RS06865 and ABN16_RS05905 and ABN16_RS03930

5. Carbamoyl-phosphate:L-ornithine carbamoyltransferase, EC 2.1.3.3
   Ornithine + Carbamoylphosphate -> Phosphate + H+ + Citrulline  (cytosol)
   Genes: ABN16_RS03070

6. L-Arginine iminohydrolase, EC 3.5.3.6
   NH3 + Citrulline -> H2O + L-Arginine  (cytosol)

7. 4-aminobutanal:NAD+ 1-oxidoreductase, EC 1.2.1.-, 1.2.1.19, 1.2.1.3
   NADH + 2 H+ + GABA -> H2O + NAD + 4-Aminobutanal  (cytosol)

8. Putrescine:oxygen oxidoreductase (deaminating), EC 1.4.3.10, 1.4.3.22
   NH3 + H2O2 + 4-Aminobutanal -> H2O + O2 + Putrescine  (cytosol)

9. Spermidine:(acceptor) oxidoreductase, EC 1.5.3.14, 1.5.99.6
   H2O2 + 4-Aminobutanal + 1,3-Propanediamine -> H2O + O2 + Spermidine  (cytosol)

10. L-ornithine ammonia-lyase (cyclizing; L-proline-forming), EC 4.3.1.12
   NH3 + L-Proline -> Ornithine  (cytosol)

Genes: ABN16_RS02070, ABN16_RS13015, ABN16_RS06865, ABN16_RS05905, ABN16_RS03930, ABN16_RS03070

Subsystem: Arginine and proline metabolism